One subsystem of agita_genomic (mishakula-group/Dechloromonas_agitata_GSM), a genome-scale metabolic model of an organism or community that the file does not name: 11 reactions and 7 genes.

1. (S)-malate:NAD+ oxidoreductase, EC 1.1.1.37
   NAD-c0 + L-Malate-c0 ⇌ H+-c0 + NADH-c0 + Oxaloacetate-c0  (cytosol)
   Genes: NZ_KI912532_1_2234819_2233836

2. Itaconate:CoA ligase (ADP-forming), EC 6.2.1.5
   H+-c0 + ATP-c0 + CoA-c0 + Itaconate-c0 ⇌ Phosphate-c0 + ADP-c0 + Itaconyl-CoA-c0  (cytosol)
   Genes: NZ_KI912532_1_1792599_1793756 and NZ_KI912532_1_1793771_1794661

3. Succinate:CoA ligase (ADP-forming), EC 6.2.1.5
   ATP-c0 + CoA-c0 + Succinate-c0 ⇌ Phosphate-c0 + ADP-c0 + Succinyl-CoA-c0  (cytosol)
   Genes: NZ_KI912532_1_1792599_1793756 and NZ_KI912532_1_1793771_1794661

4. 2-oxoglutarate synthase, EC 1.2.7.3, 1.2.7.9
   H+-c0 + CO2-c0 + Succinyl-CoA-c0 + 2 Reducedferredoxin-c0 ⇌ 2-Oxoglutarate-c0 + CoA-c0 + 2 Oxidizedferredoxin-c0  (cytosol)

5. pyruvate ferredoxin oxidoreductase, EC 1.2.7.1
   H+-c0 + CO2-c0 + Acetyl-CoA-c0 + 2 Reducedferredoxin-c0 ⇌ Pyruvate-c0 + CoA-c0 + 2 Oxidizedferredoxin-c0  (cytosol)

6. (S)-malate hydro-lyase (fumarate-forming), EC 4.2.1.2
   L-Malate-c0 ⇌ H2O-c0 + Fumarate-c0  (cytosol)

7. fumarate reductase, EC 1.3.5.1
   Fumarate-c0 + Menaquinol 8-c0 → Succinate-c0 + Menaquinone 8-c0  (cytosol)
   Genes: NZ_KI912532_1_2236645_2238426 or NZ_KI912532_1_2238457_2239143 or NZ_KI912532_1_3283462_3284115 or NZ_KI912532_1_3284198_3286096

8. fumarate reductase complex (i.e. FRD, involved in anaerobic respiration, repressed in aerobic respiration), EC 1.3.5.1
   Succinate-c0 + Ubiquinone-8-c0 → Fumarate-c0 + Ubiquinol-8-c0  (cytosol)
   Genes: NZ_KI912532_1_2236645_2238426 or NZ_KI912532_1_2238457_2239143 or NZ_KI912532_1_3283462_3284115 or NZ_KI912532_1_3284198_3286096

9. fumarate reductase, EC 1.3.5.1
   Fumarate-c0 + 2-Demethylmenaquinol 8-c0 → Succinate-c0 + 2-Demethylmenaquinone 8-c0  (cytosol)
   Genes: NZ_KI912532_1_2236645_2238426 or NZ_KI912532_1_2238457_2239143 or NZ_KI912532_1_3283462_3284115 or NZ_KI912532_1_3284198_3286096

10. succinate dehydrogenase (menaquinol 7:0 proton), EC 1.3.5.1
   Fumarate-c0 [cytosol] + mql7 [extracellular] ⇌ Succinate-c0 [cytosol] + Menaquinone 7-e0 [extracellular]
   Genes: NZ_KI912532_1_2236645_2238426 or NZ_KI912532_1_2238457_2239143 or NZ_KI912532_1_3283462_3284115 or NZ_KI912532_1_3284198_3286096

11. succinate dehydrogenase (methylmenaquinol 7: 0proton), EC 1.3.5.1
   Fumarate-c0 [cytosol] + methymenaquinol 7 [extracellular] → Succinate-c0 [cytosol] + methylmenaquinone 7 [extracellular]
   Genes: NZ_KI912532_1_2236645_2238426 or NZ_KI912532_1_2238457_2239143 or NZ_KI912532_1_3283462_3284115 or NZ_KI912532_1_3284198_3286096

Genes: NZ_KI912532_1_2234819_2233836, NZ_KI912532_1_1792599_1793756, NZ_KI912532_1_1793771_1794661, NZ_KI912532_1_2236645_2238426, NZ_KI912532_1_2238457_2239143, NZ_KI912532_1_3283462_3284115, NZ_KI912532_1_3284198_3286096

Subsystem: incomplete reductive TCA cycle